One subsystem of Eubacterium_SEED_model (itsamit/BovineGut), a genome-scale metabolic model of an organism or community that the file does not name: 6 reactions and 1 gene.
The model file names no subsystems; reactions are grouped by the subsystem or pathway that their identifiers have in BiGG, VMH, KEGG or MetaCyc, so a group may be only a fragment of its pathway.

1. hydroxycinnamoyl CoA anthocyanidin 3 5 diglucoside 5 O glucoside 6 O hydroxycinnamoyltransferase, EC 2.3.1.153
   4-Coumaroyl-CoA + Pelargonin <-> CoA + Pelargonidin 3-O-beta-D-glucoside 5-O-(6-coumaroyl-beta-D-glucoside)  (cytosol_0)
   Genes: fig|6666666.1032887.peg.15

2. hydroxycinnamoyl CoA anthocyanidin 3 5 diglucoside 5 O glucoside 6 O hydroxycinnamoyltransferase, EC 2.3.1.153
   Caffeoyl-CoA + Cyanin <-> CoA + Cyanidin 3-glucoside 5-caffeoylglucoside  (cytosol_0)
   Genes: fig|6666666.1032887.peg.15

3. hydroxycinnamoyl CoA anthocyanidin 3 5 diglucoside 5 O glucoside 6 O hydroxycinnamoyltransferase, EC 2.3.1.153
   Caffeoyl-CoA + Delphin <-> CoA + Delphinidin 3-glucoside 5-caffoyl-glucoside  (cytosol_0)
   Genes: fig|6666666.1032887.peg.15

4. hydroxycinnamoyl CoA anthocyanidin 3 5 diglucoside 5 O glucoside 6 O hydroxycinnamoyltransferase, EC 2.3.1.153
   4-Coumaroyl-CoA + Delphin <-> CoA + Delphinidin 3-O-beta-D-glucoside 5-O-(6-coumaroyl-beta-D-glucoside)  (cytosol_0)
   Genes: fig|6666666.1032887.peg.15

5. hydroxycinnamoyl CoA anthocyanidin 3 5 diglucoside 5 O glucoside 6 O hydroxycinnamoyltransferase, EC 2.3.1.153
   Caffeoyl-CoA + Pelargonin <-> CoA + Pelargonidin 3-glucoside 5-caffeoylglucoside  (cytosol_0)
   Genes: fig|6666666.1032887.peg.15

6. hydroxycinnamoyl CoA anthocyanidin 3 5 diglucoside 5 O glucoside 6 O hydroxycinnamoyltransferase, EC 2.3.1.153
   4-Coumaroyl-CoA + Cyanin <-> CoA + Cyanidin 3-O-beta-D-glucoside 5-O-(6-coumaroyl-beta-D-glucoside)  (cytosol_0)
   Genes: fig|6666666.1032887.peg.15

Subsystem: Anthocyanin biosynthesis